EMBL GEMs Helicobacter canadensis MIT 98 5491: Pentose phosphate pathway
Organism: Helicobacter canadensis MIT 98 5491
5 reactions and 6 genes.
The model file names no subsystems; reactions are grouped by the subsystem or pathway that their identifiers have in BiGG, VMH, KEGG or MetaCyc, so a group may be only a fragment of its pathway.

1. Ribose-5-phosphate isomerase, EC 5.3.1.6
   Alpha-D-Ribose 5-phosphate <-> D-Ribulose 5-phosphate  (cytosol)
   Genes: WP_006656127.1

2. Ribulose 5-phosphate 3-epimerase, EC 5.1.3.1
   D-Ribulose 5-phosphate <-> D-Xylulose 5-phosphate  (cytosol)
   Genes: WP_006655089.1

3. Transketolase, EC 2.2.1.1
   Alpha-D-Ribose 5-phosphate + D-Xylulose 5-phosphate <-> Glyceraldehyde 3-phosphate + Sedoheptulose 7-phosphate  (cytosol)
   Genes: WP_006655108.1 or (WP_006655329.1 and WP_006656793.1)

4. Transaldolase, EC 2.2.1.2
   Glyceraldehyde 3-phosphate + Sedoheptulose 7-phosphate <-> D-Erythrose 4-phosphate + D-Fructose 6-phosphate  (cytosol)
   Genes: WP_006655768.1

5. Transketolase, EC 2.2.1.1
   D-Erythrose 4-phosphate + D-Xylulose 5-phosphate <-> D-Fructose 6-phosphate + Glyceraldehyde 3-phosphate  (cytosol)
   Genes: WP_006655108.1 or (WP_006655329.1 and WP_006656793.1)